One subsystem of Path2Models BMID000000140337, a genome-scale metabolic model of Paracoccus denitrificans (strain Pd 1222): 15 reactions and 30 genes.
The model assigns no subsystems; reactions are grouped by the KEGG pathway of their KEGG reaction, so a group may be only a fragment of its pathway. Arrows are two-way because the pipeline did not curate directions.

reaction | equation | compartment | EC | gene rule | PMID
ATP:FMN adenylyltransferase | H(+) + ATP + flavin mononucleotide <-> diphosphate(3-) + FAD | intracellular | 2.7.7.2 | Pden_3662 or MetaCyc_GCVQ_3705_MONOMER | -
GTP 7,8-8,9-dihydrolase (diphosphate-forming) | 3 H2O + GTP <-> 2 H(+) + diphosphate(3-) + formate + 2,5-diamino-4-hydroxy-6-(5-phosphonatoribosylamino)pyrimidine(3-) | intracellular | 3.5.4.25 | Pden_1555 or Pden_2375 or MetaCyc_GCVQ_4340_MONOMER or MetaCyc_GCVQ_2415_MONOMER | -
2,5-Diamino-6-hydroxy-4-(5-phosphoribosylamino)-pyrimidine 2-aminohydrolase | H(+) + H2O + 2,5-diamino-4-hydroxy-6-(5-phosphonatoribosylamino)pyrimidine(3-) <-> NH4(+) + 5-amino-6-(5-phospho-D-ribosylamino)uracil | intracellular | 3.5.4.26 | Pden_1561 or MetaCyc_GCVQ_1351_MONOMER | -
5-amino-6-(5-phosphoribitylamino)uracil:NADP+ 1'-oxidoreductase | H(+) + 5-amino-6-(5-phospho-D-ribosylamino)uracil + NADPH <-> 5-amino-6-(5-phospho-D-ribitylamino)uracil + NADP(+) | intracellular | 1.1.1.193 | Pden_1561 or MetaCyc_GCVQ_1351_MONOMER | -
R07280 | 5-amino-6-(D-ribitylamino)uracil + phosphate <-> 5-amino-6-(5-phospho-D-ribitylamino)uracil + H2O | intracellular | 3.1.3.- | - | -
FMNH2:NADP+ oxidoreductase | 2 H(+) + flavin mononucleotide + NADPH <-> FMNH2 + NADP(+) | intracellular | 1.5.1.-, 1.5.1.29, 1.5.1.38, 1.5.1.39 | Pden_5119 or MetaCyc_GCVQ_4623_MONOMER or MetaCyc_GCVQ_4832_MONOMER or MetaCyc_GCVQ_5162_MONOMER or MetaCyc_GCVQ_3178_MONOMER or MetaCyc_GCVQ_3383_MONOMER or MetaCyc_GCVQ_4114_MONOMER or MetaCyc_GCVQ_336_MONOMER | -
R09083 | 5,6-dimethylbenzimidazole + H2O + D-erythrose 4-phosphate(2-) <-> FMNH2 + dioxygen | intracellular | 1.14.99.40 | Pden_2527 | -
FMNH2:NAD+ oxidoreductase | 2 H(+) + NADH(2-) + flavin mononucleotide <-> FMNH2 + NAD(+) | intracellular | 1.5.1.-, 1.5.1.29, 1.5.1.39, 1.5.1.41, 1.5.1.42 | Pden_5119 or MetaCyc_GCVQ_4994_MONOMER or MetaCyc_GCVQ_3519_MONOMER or MetaCyc_GCVQ_731_MONOMER or MetaCyc_GCVQ_1210_MONOMER | -
D-ribulose 5-phosphate formate-lyase (L-3,4-dihydroxybutan-2-one 4-phosphate-forming) | H(+) + 1-deoxy-L-glycero-tetrulose 4-phosphate + formate <-> D-ribulose 5-phosphate(2-) | intracellular | 4.1.99.12 | Pden_1555 or Pden_2375 or MetaCyc_GCVQ_210_MONOMER or MetaCyc_GCVQ_1572_MONOMER | -
riboflavin-5-phosphate phosphohydrolase (acid optimum) | H2O + flavin mononucleotide <-> riboflavin + phosphate | intracellular | 3.1.3.-, 3.1.3.2 | Pden_4654 | -
ATP:riboflavin 5'-phosphotransferase | H(+) + flavin mononucleotide + ADP <-> riboflavin + ATP | intracellular | 2.7.1.26 | Pden_3662 or MetaCyc_GCVQ_3705_MONOMER | -
6,7-Dimethyl-8-(1-D-ribityl)lumazine:6,7-dimethyl-8-(1-D-ribityl)lumazine 2,3-butanediyltransferase | H(+) + riboflavin + 5-amino-6-(D-ribitylamino)uracil <-> H(+) + 2 6,7-dimethyl-8-(1-D-ribityl)lumazine | intracellular | 2.5.1.9 | Pden_1557 or MetaCyc_GCVQ_4722_MONOMER or MetaCyc_GCVQ_1574_MONOMER | -
5-amino-6-(D-ribitylamino)uracil butanedionetransferase | H(+) + 6,7-dimethyl-8-(1-D-ribityl)lumazine + 2 H2O + phosphate <-> H(+) + 1-deoxy-L-glycero-tetrulose 4-phosphate + 5-amino-6-(D-ribitylamino)uracil | intracellular | 2.5.1.78, 2.5.1.9 | Pden_1554 or Pden_4679 or MetaCyc_GCVQ_1571_MONOMER | -
CTP:riboflavin 5'-phosphotransferase | H(+) + CDP + flavin mononucleotide <-> riboflavin + CTP(3-) | intracellular | 2.7.1.161 | Pden_3662 | -
GTP 8,9-hydrolase (phosphate-forming) | 3 H2O + GTP <-> 2 H(+) + 2-amino-5-formylamino-6-(1-D-ribosylamino)pyrimidin-4(3H)-one 5'-phosphate + 2 phosphate | intracellular | 3.5.4.29 | MetaCyc_GCVQ_4340_MONOMER | -

Genes: Pden_1555, Pden_2375, MetaCyc_GCVQ_210_MONOMER, MetaCyc_GCVQ_1572_MONOMER, Pden_3662, MetaCyc_GCVQ_3705_MONOMER, Pden_4654, MetaCyc_GCVQ_4340_MONOMER, MetaCyc_GCVQ_2415_MONOMER, Pden_1561, MetaCyc_GCVQ_1351_MONOMER, Pden_1554, Pden_4679, MetaCyc_GCVQ_1571_MONOMER, Pden_1557, MetaCyc_GCVQ_4722_MONOMER, MetaCyc_GCVQ_1574_MONOMER, Pden_5119, MetaCyc_GCVQ_4623_MONOMER, MetaCyc_GCVQ_4832_MONOMER, MetaCyc_GCVQ_5162_MONOMER, MetaCyc_GCVQ_3178_MONOMER, MetaCyc_GCVQ_3383_MONOMER, MetaCyc_GCVQ_4114_MONOMER, MetaCyc_GCVQ_336_MONOMER, Pden_2527, MetaCyc_GCVQ_4994_MONOMER, MetaCyc_GCVQ_3519_MONOMER, MetaCyc_GCVQ_731_MONOMER, MetaCyc_GCVQ_1210_MONOMER

Subsystem: Riboflavin metabolism